Cardiolipin Biosynthesis CL(13:0/14:0/i-16:0/i-24:0) (SMP0225793)

Organism: Homo sapiens
Category: Metabolite Pathway / Metabolic

Reactions among these elements:
1. Dihydroxyacetone phosphate + NADH => Glycerol 3-phosphate + NAD; catalyst: Glycerol-3-phosphate dehydrogenase [NAD(+)], cytoplasmic (GPD1)

Proteins:
Glycerol-3-phosphate dehydrogenase [NAD(+)], cytoplasmic (GPD1, P21695); 1-Acyl-sn-glycerol-3-phosphate acyltransferase epsilon (AGPAT5, Q9NUQ2); Phosphatidate cytidylyltransferase 2 (CDS2, O95674); CDP-diacylglycerol--glycerol-3-phosphate 3-phosphatidyltransferase, mitochondrial (PGS1, Q32NB8); Phosphatidylglycerophosphatase and protein-tyrosine phosphatase 1 (PTPMT1, Q8WUK0); Cardiolipin synthase (CRLS1, Q9UJA2); Glycerol-3-phosphate acyltransferase

Genes in the diagram:
GPAM

Metabolites:
CDP-DG(i-16:0/i-24:0); Coenzyme A; Cytidine monophosphate; Cytidine triphosphate; Dihydroxyacetone phosphate; Glycerol 3-phosphate; Hydrogen Ion; NAD; NADH; PG(16:0/16:0); Phosphate; Pyrophosphate; Tetradecanoyl-CoA ; Tridecanoyl-CoA; Water

Summary:
Cardiolipin (CL) is an important component of the inner mitochondrial membrane where it constitutes about 20% of the total lipid composition. It is essential for the optimal function of numerous enzymes that are involved in mitochondrial energy metabolism (Wikipedia). Cardiolipin biosynthesis occurs mainly in the mitochondria, but there also exists an alternative synthesis route for CDP-diacylglycerol that takes place in the endoplasmic reticulum. This second route may supplement this pathway. All membrane-localized enzymes are coloured dark green in the image. First, dihydroxyacetone phosphate (or glycerone phosphate) from glycolysis is used by the cytosolic enzyme glycerol-3-phosphate dehydrogenase [NAD(+)] to synthesize sn-glycerol 3-phosphate. Second, the mitochondrial outer membrane enzyme glycerol-3-phosphate acyltransferase esterifies an acyl-group to the sn-1 position of sn-glycerol 3-phosphate to form 1-acyl-sn-glycerol 3-phosphate (lysophosphatidic acid or LPA). Third, the enzyme 1-acyl-sn-glycerol-3-phosphate acyltransferase converts LPA into phosphatidic acid (PA or 1,2-diacyl-sn-glycerol 3-phosphate) by esterifying an acyl-group to the sn-2 position of the glycerol backbone. PA is then transferred to the inner mitochondrial membrane to continue cardiolipin synthesis. Fourth, magnesium-dependent phosphatidate cytidylyltransferase catalyzes the conversion of PA into CDP-diacylglycerol. Fifth, CDP-diacylglycerol--glycerol-3-phosphate 3-phosphatidyltransferase synthesizes phosphatidylglycerophosphate (PGP). Sixth, phosphatidylglycerophosphatase and protein-tyrosine phosphatase dephosphorylates PGP to form phosphatidylglycerol (PG). Last, cardiolipin synthase catalyzes the synthesis of cardiolipin by transferring a phosphatidyl group from a second CDP-diacylglycerol to PG. It requires a divalent metal cation cofactor.

References:
PMID 16678169, PMID 21173190, PMID 22409430, PMID 18238778, PMID 24549054, PMID 7772607, PMID 14702039, PMID 17974005